Pantothenate and CoA biosynthesis in Lactobacillus taiwanensis
Subsystem of Lactobacillus taiwanensis strain 107d (Tjmoutinho/Lactobacillus), a genome-scale metabolic model of Lactobacillus taiwanensis. It holds 9 reactions and 4 genes.
The model file names no subsystems; reactions are grouped by the subsystem or pathway that their identifiers have in BiGG, VMH, KEGG or MetaCyc, so a group may be only a fragment of its pathway.

1. ATP:pantothenate 4'-phosphotransferase (rxn12510_c), EC 2.7.1.33
   ATP + PAN <-> ADP + H+ + 4-phosphopantothenate  (cytosol)
   Genes: 508451_._23_._peg_._1093 or 508451_._23_._peg_._1093

2. (R)-4'-Phosphopantothenate:L-cysteine ligase (rxn09177_c), EC 6.3.2.5
   CTP + L-Cysteine + 4-phosphopantothenate -> PPi + CMP + 2 H+ + (R)-4'-Phosphopantothenoyl-L-cysteine  (cytosol)
   Genes: 508451_._23_._peg_._1361

3. ATP:pantothenate 4'-phosphotransferase (rxn03047_c), EC 2.7.1.33
   ATP + N-Pantothenoylcysteine <-> ADP + H+ + (R)-4'-Phosphopantothenoyl-L-cysteine  (cytosol)
   Genes: 508451_._23_._peg_._1093

4. N-[(R)-4'-Phosphopantothenoyl]-L-cysteine carboxy-lyase (rxn02341_c), EC 4.1.1.36
   H+ + (R)-4'-Phosphopantothenoyl-L-cysteine -> CO2 + Phosphopantetheine  (cytosol)
   Genes: 508451_._23_._peg_._1361 and 508451_._23_._peg_._1361

5. ATP:pantetheine-4'-phosphate adenylyltransferase (rxn02175_c), EC 2.7.7.3
   ATP + Phosphopantetheine <-> PPi + Dephospho-CoA  (cytosol)
   Genes: 508451_._23_._peg_._1520

6. ATP:dephospho-CoA 3'-phosphotransferase (rxn00100_c), EC 2.7.1.24
   ATP + Dephospho-CoA -> ADP + CoA + H+  (cytosol)
   Genes: 508451_._23_._peg_._440

7. ATP:pantothenate 4'-phosphotransferase (rxn02128_c), EC 2.7.1.33, 2.7.1.34
   ATP + Pantetheine <-> ADP + H+ + Phosphopantetheine  (cytosol)
   Genes: 508451_._23_._peg_._1093

8. (R)-4'-Phosphopantothenate:L-cysteine ligase (rxn12512_c), EC 6.3.2.5, 6.3.2.51
   ATP + L-Cysteine + 4-phosphopantothenate -> PPi + AMP + 2 H+ + (R)-4'-Phosphopantothenoyl-L-cysteine  (cytosol)
   Genes: 508451_._23_._peg_._1361

9. CoA:apo-[acyl-carrier-protein] pantetheinephosphotransferase (rxn06023_c), EC 2.7.8.-, 2.7.8.7
   CoA + apo-ACP -> Adenosine 3-5-bisphosphate + ACP  (cytosol)